563192.3 (emmamglass/ProbioticsAndWomensHealth): Inositol phosphate metabolism
Organism: Bilophila wadsworthia 3_1_6
5 reactions and 5 genes.
The model file names no subsystems; reactions are grouped by the subsystem or pathway that their identifiers have in BiGG, VMH, KEGG or MetaCyc, so a group may be only a fragment of its pathway.
The model names genes by KEGG entries, such as eat:EAT1b_2794. These are probably homologs, not this organism's own genes.

reaction | equation | compartment | EC | gene rule | PMID
rxn30897_c: 1D-myo-Inositol 1-phosphate phosphohydrolase | Inositol 1-phosphate + H2O => L-Inositol + Phosphate | cytosol | 3.1.3.25 | eat:EAT1b_2794 or dvm:DvMF_0345 | -
rxn28169_c: 1D-myo-Inositol 4-phosphate phosphohydrolase | Inositol 4-phosphate + H2O => Phosphate + L-Inositol | cytosol | 3.1.3.25 | eat:EAT1b_2794 or dvm:DvMF_0345 | -
rxn03023_c: ATP:5-dehydro-2-deoxy-D-gluconate 6-phosphotransferase | 5-Dehydro-2-deoxy-D-gluconate + ATP <=> DKHP + ADP + H+ | cytosol | 2.7.1.92 | lne:FZC33_12655 | -
rxn02007_c: 2,4,6/3,5-Pentahydroxycyclohexanone hydro-lyase | 2-Inosose => DKDI + H2O | cytosol | 4.2.1.44 | noa:BKM31_35335 | -
rxn32084_c: 6-Phytase | Phytate + H2O <=> Inositol 1,2,3,5,6-pentakisphosphate + Phosphate | cytosol | 3.1.3.26, 3.1.3.62 | dfi:AXF13_09085 | -